Transport in an organism or community that the file does not name
Subsystem of AM_model (Metcalf-Lab/GBScolonization2022), a genome-scale metabolic model of an organism or community that the file does not name. It holds 81 reactions and 49 genes.
The model file names no subsystems; reactions are grouped by the subsystem or pathway that their identifiers have in BiGG, VMH, KEGG or MetaCyc, so a group may be only a fragment of its pathway.

1. 2  hydroxymethyl phenol transport inout via proton symport (2HXMPt6)
   H+ [extracellular space] + 2 Hydroxymethyl phenol [extracellular space] <=> H+ [cytosol] + 2 Hydroxymethyl phenol [cytosol]

2. 2 Phosphoglycolate transport inout via proton symport (2PGLYCt6)
   H+ [extracellular space] + 2-Phosphoglycolate [extracellular space] <=> 2-Phosphoglycolate [cytosol] + H+ [cytosol]

3. 4-hydroxy-L-threonine transport (4HTHRtex)
   4-Hydroxy-L-threonine [extracellular space] <=> 4-Hydroxy-L-threonine [periplasm]

4. L arabinitol transport via passive diffusion (ABTt_1)
   L Arabinitol [extracellular space] <=> L Arabinitol [cytosol]

5. N-Acetyl-D-glucosamine transport via PEP:Pyr PTS (ACGApts)
   Phosphoenolpyruvate [cytosol] + N-Acetyl-D-glucosamine [extracellular space] => N-Acetyl-D-glucosamine 6-phosphate [cytosol] + Pyruvate [cytosol]
   Genes: WP_012420788.1 or (WP_012420788.1 and WP_012420789.1)

6. L-alanine transport via ABC system (ALAabc)
   ATP [cytosol] + H2O [cytosol] + L-Alanine [extracellular space] => ADP [cytosol] + L-Alanine [cytosol] + H+ [cytosol] + Phosphate [cytosol]
   Genes: WP_012420489.1

7. L-arabinose transport via proton symport (ARBt2r)
   L-Arabinose [extracellular space] + H+ [extracellular space] <=> L-Arabinose [cytosol] + H+ [cytosol]
   Genes: WP_012419472.1

8. Arbutin transport via PEPPyr PTS (ARBTpts)
   Phosphoenolpyruvate [cytosol] + Arbutin [extracellular space] => Arbutin 6-phosphate [cytosol] + Pyruvate [cytosol]
   Genes: WP_012420788.1 and WP_012420789.1

9. Calcium efflux  via ABC system (CA2abc1), EC 3.6.3, 3.6.3.8
   ATP [cytosol] + Calcium [cytosol] + H2O [cytosol] => ADP [cytosol] + H+ [cytosol] + Phosphate [cytosol] + Calcium [extracellular space]
   Genes: WP_012419276.1

10. Cadmium transport out via ABC system (CD2abc1), EC 3.6.3.46
   ATP [cytosol] + Cadmium [cytosol] + H2O [cytosol] => ADP [cytosol] + H+ [cytosol] + Phosphate [cytosol] + Cadmium [extracellular space]
   Genes: WP_012420136.1 or WP_012420870.1

11. Choline transport via ABC system (CHLabc)
   ATP [cytosol] + H2O [cytosol] + Choline [extracellular space] => ADP [cytosol] + Choline [cytosol] + H+ [cytosol] + Phosphate [cytosol]
   Genes: WP_012420420.1

12. Choline sulfate transport in via ABC system (CHOLSabc_1)
   ATP [cytosol] + H2O [cytosol] + Choline sulfate [extracellular space] => ADP [cytosol] + H+ [cytosol] + Phosphate [cytosol] + Choline sulfate [cytosol]

13. Cobalt (Co+2) transport via diffusion (extracellular to cytoplasm) (COBALTt5)
   Co2+ [cytosol] <=> Co2+ [extracellular space]

14. Copper export via ATPase (Cut1), EC 3.6.3.4
   ATP [cytosol] + Cu2+ [cytosol] + H2O [cytosol] => ADP [cytosol] + H+ [cytosol] + Phosphate [cytosol] + Cu2+ [extracellular space]
   Genes: WP_012419924.1

15. Diacetyl transport out via proton antiport (DACTt3)
   H+ [extracellular space] + Diacetyl [cytosol] => H+ [cytosol] + Diacetyl [extracellular space]

16. D-alanine transport via proton symport (DALAt2r)
   D-Alanine [extracellular space] + H+ [extracellular space] <=> D-Alanine [cytosol] + H+ [cytosol]
   Genes: WP_012419102.1

17. Dodecanoate transport via proton symport (DDCAt2pp)
   Dodecanoate (n-C12:0) [periplasm] + H+ [periplasm] => Dodecanoate (n-C12:0) [cytosol] + H+ [cytosol]

18. Dipeptide transport via ABC system  cgly (DIPEPabc15)
   ATP [cytosol] + H2O [cytosol] + Cys-Gly [extracellular space] => ADP [cytosol] + Cys-Gly [cytosol] + H+ [cytosol] + Phosphate [cytosol]
   Genes: WP_012419203.1 and WP_012419377.1 and WP_099421482.1

19. D-serine transport via proton symport (DSERt2)
   H+ [extracellular space] + D-Serine [extracellular space] <=> H+ [cytosol] + D-Serine [cytosol]
   Genes: WP_012419102.1

20. Iron (II) transport via ABC system (FE2abc)
   ATP [cytosol] + H2O [cytosol] + Fe2+ [extracellular space] => ADP [cytosol] + Fe2+ [cytosol] + H+ [cytosol] + Phosphate [cytosol]
   Genes: WP_012420129.1 or WP_052294411.1 or (WP_012420129.1 and WP_012420130.1)

21. Iron (III) transport via ABC system (FE3abc), EC 3.6.3.30
   ATP [cytosol] + H2O [cytosol] + Fe3+ [extracellular space] => ADP [cytosol] + Fe3+ [cytosol] + H+ [cytosol] + Phosphate [cytosol]
   Genes: WP_012420068.1 or WP_012420219.1

22. Iron  III  dicitrate transport via ABC system (FEDCabc)
   ATP [cytosol] + H2O [cytosol] + 2 Citrate [extracellular space] + Fe3+ [extracellular space] => ADP [cytosol] + 2 Citrate [cytosol] + Fe3+ [cytosol] + H+ [cytosol] + Phosphate [cytosol]
   Genes: WP_012420068.1

23. D-fructose transport via PEP:Pyr PTS (FRUpts)
   Phosphoenolpyruvate [cytosol] + D-Fructose [extracellular space] => D-Fructose 1-phosphate [cytosol] + Pyruvate [cytosol]
   Genes: WP_012420788.1 or WP_012421072.1 or (WP_012420788.1 and WP_012420789.1)

24. D galactose transport in via proton symport (GALt2)
   D-Galactose [extracellular space] + H+ [extracellular space] => D-Galactose [cytosol] + H+ [cytosol]
   Genes: WP_012419472.1

25. Galactitol transport via PEP:Pyr PTS (GALTpts)
   Phosphoenolpyruvate [cytosol] + Galactitol [extracellular space] => Galactitol 1-phosphate [cytosol] + Pyruvate [cytosol]
   Genes: WP_012420788.1

26. D-galacturonate transport via proton symport, reversible (GALURt2r)
   D-Galacturonate [extracellular space] + H+ [extracellular space] <=> D-Galacturonate [cytosol] + H+ [cytosol]
   Genes: WP_167525143.1

27. D-glucosamine transport via PEP:Pyr PTS (GAMpts)
   Phosphoenolpyruvate [cytosol] + D-Glucosamine [extracellular space] => D-Glucosamine 6-phosphate [cytosol] + Pyruvate [cytosol]
   Genes: WP_012420788.1 or (WP_012420788.1 and WP_012420789.1)

28. D-gluconate transport via proton symport, reversible (GLCNt2r)
   D-Gluconate [extracellular space] + H+ [extracellular space] <=> D-Gluconate [cytosol] + H+ [cytosol]

29. D-glucose transport via PEP:Pyr PTS (GLCpts)
   Phosphoenolpyruvate [cytosol] + D-Glucose [extracellular space] => D-Glucose 6-phosphate [cytosol] + Pyruvate [cytosol]
   Genes: WP_012420788.1 or (WP_012420788.1 and WP_012420789.1)

30. D-glucuronate transport via proton symport, reversible (GLCURt2r)
   D-Glucuronate [extracellular space] + H+ [extracellular space] <=> D-Glucuronate [cytosol] + H+ [cytosol]
   Genes: WP_167525143.1

31. L-glutamine transport via ABC system (GLNabc), EC 3.6.3.21
   ATP [cytosol] + H2O [cytosol] + L-Glutamine [extracellular space] => ADP [cytosol] + L-Glutamine [cytosol] + H+ [cytosol] + Phosphate [cytosol]
   Genes: WP_012419738.1

32. L-glutamate transport via ABC system (GLUabc), EC 3.6.3.21
   ATP [cytosol] + H2O [cytosol] + L-Glutamate [extracellular space] => ADP [cytosol] + L-Glutamate [cytosol] + H+ [cytosol] + Phosphate [cytosol]
   Genes: WP_012420483.1 and WP_042449053.1

33. Glycogen transport in (GLYCOGENt)
   Glycogen [extracellular space] => Glycogen [cytosol]

34. Hexadecanoate transport via proton symport (HDCAt2pp)
   H+ [periplasm] + Hexadecanoate (n-C16:0) [periplasm] => H+ [cytosol] + Hexadecanoate (n-C16:0) [cytosol]
   Genes: WP_012420730.1

35. Heme transport via ABC system (HEMEti), EC 3.6.3.41
   ATP [cytosol] + H2O [cytosol] + Protoheme [extracellular space] => ADP [cytosol] + H+ [cytosol] + Protoheme [cytosol] + Phosphate [cytosol]

36. Mercury transport (HGt)
   Hg2+ [extracellular space] <=> Hg2+ [cytosol]

37. L-histidine transport via ABC system (HISabc), EC 3.6.3.21
   ATP [cytosol] + H2O [cytosol] + L-Histidine [extracellular space] => ADP [cytosol] + H+ [cytosol] + L-Histidine [cytosol] + Phosphate [cytosol]
   Genes: WP_012419738.1

38. Hydroquinone transport inout via proton symport (HQNt6)
   H+ [extracellular space] + Hydroquinone [extracellular space] <=> H+ [cytosol] + Hydroquinone [cytosol]

39. Indoleacetaldehyde transport  extracellular (ID3ACALDt)
   Indole 3 acetaldehyde [cytosol] <=> Indole 3 acetaldehyde [extracellular space]

40. L-isoleucine transport via ABC system (ILEabc)
   ATP [cytosol] + H2O [cytosol] + L-Isoleucine [extracellular space] => ADP [cytosol] + H+ [cytosol] + L-Isoleucine [cytosol] + Phosphate [cytosol]
   Genes: WP_012420489.1

41. Inositol transport in via ABC transport (INSTabc)
   ATP [cytosol] + H2O [cytosol] + Myo-Inositol [extracellular space] => ADP [cytosol] + H+ [cytosol] + Myo-Inositol [cytosol] + Phosphate [cytosol]
   Genes: WP_012419219.1

42. Inositol transport in via proton symport (INSTt2)
   H+ [extracellular space] + Myo-Inositol [extracellular space] <=> H+ [cytosol] + Myo-Inositol [cytosol]
   Genes: WP_012419472.1

43. Potassium ABC transporter (Kabc), EC 3.6.3.12
   ATP [cytosol] + H2O [cytosol] + Potassium [extracellular space] => ADP [cytosol] + H+ [cytosol] + Potassium [cytosol] + Phosphate [cytosol]
   Genes: WP_012420192.1 or (WP_012419878.1 and WP_042448790.1) or (WP_012419880.1 and WP_042448790.1) or (WP_012420191.1 and WP_012420192.1)

44. Potassium transport via uniport (facilitated diffusion) (Kt1)
   Potassium [extracellular space] => Potassium [cytosol]
   Genes: WP_012419294.1

45. L-leucine transport via ABC system (LEUabc)
   ATP [cytosol] + H2O [cytosol] + L-Leucine [extracellular space] => ADP [cytosol] + H+ [cytosol] + L-Leucine [cytosol] + Phosphate [cytosol]
   Genes: WP_012420489.1

46. Maltose transport via PEP:Pyr PTS (MALTpts)
   Phosphoenolpyruvate [cytosol] + Maltose [extracellular space] => Maltose 6'-phosphate [cytosol] + Pyruvate [cytosol]
   Genes: WP_012420788.1 or (WP_012420788.1 and WP_012420789.1)

47. Maltotriose transport via ABC system (MALTTRabc), EC 3.6.3
   ATP [cytosol] + H2O [cytosol] + Maltotriose [extracellular space] => ADP [cytosol] + H+ [cytosol] + Maltotriose [cytosol] + Phosphate [cytosol]

48. D-mannose transport via PEP:Pyr PTS (MANpts)
   Phosphoenolpyruvate [cytosol] + D-Mannose [extracellular space] => D-Mannose 6-phosphate [cytosol] + Pyruvate [cytosol]
   Genes: WP_012420788.1 or WP_012421072.1 or (WP_012420788.1 and WP_012420789.1 and WP_012421072.1)

49. L-methionine transport via ABC system (METabc)
   ATP [cytosol] + H2O [cytosol] + L-Methionine [extracellular space] => ADP [cytosol] + H+ [cytosol] + L-Methionine [cytosol] + Phosphate [cytosol]
   Genes: WP_012419163.1 or WP_012419219.1 or WP_012419738.1

50. L methionine S oxide transport via ABC system (METSabc)
   ATP [cytosol] + H2O [cytosol] + L Methionine S oxide [extracellular space] => ADP [cytosol] + H+ [cytosol] + Phosphate [cytosol] + L Methionine S oxide [cytosol]
   Genes: WP_012419219.1 or WP_012419738.1

51. L methionine R oxide transport via ABC system (METSRabc)
   ATP [cytosol] + H2O [cytosol] + L methionine R oxide [extracellular space] => ADP [cytosol] + H+ [cytosol] + Phosphate [cytosol] + L methionine R oxide [cytosol]
   Genes: WP_012419219.1 or WP_012419738.1

52. Manganese transport via ABC system (MNabc), EC 3.6.3.35
   ATP [cytosol] + H2O [cytosol] + Mn2+ [extracellular space] => ADP [cytosol] + H+ [cytosol] + Mn2+ [cytosol] + Phosphate [cytosol]
   Genes: WP_012419117.1 or WP_012420039.1 or (WP_012419116.1 and WP_167525129.1)

53. Mannitol transport via PEP:Pyr PTS (MNLpts)
   Phosphoenolpyruvate [cytosol] + D-Mannitol [extracellular space] => D-Mannitol 1-phosphate [cytosol] + Pyruvate [cytosol]
   Genes: WP_012420788.1 or (WP_012420788.1 and WP_012420789.1)

54. Active co2 transporter facilitator (periplasm) (NDH1_4pp)
   3 H+ [cytosol] + H2O [cytosol] + NADPH [cytosol] + CO2 [periplasm] + Plastoquinone [periplasm] => Bicarbonate [cytosol] + NADP+ [cytosol] + 3 H+ [periplasm] + Plastoquinol [periplasm]
   Genes: WP_012420639.1 or (WP_012420639.1 and WP_012421178.1)

55. Nickel transport via ABC system (NIabc), EC 3.6.3.24
   ATP [cytosol] + H2O [cytosol] + Nickel [extracellular space] => ADP [cytosol] + H+ [cytosol] + Nickel [cytosol] + Phosphate [cytosol]
   Genes: WP_012419149.1

56. O-antigen unit (O5) translocase (OAO5t3pp)
   H+ [periplasm] + Undecaprenyl diphosphate galactose-rhamnose-mannose-abequose-acetyl [cytosol] => H+ [cytosol] + Undecaprenyl diphosphate galactose-rhamnose-mannose-abequose-acetyl [periplasm]

57. O-antigen unit (O5) translocase (OAO5t3ex)
   Undecaprenyl diphosphate galactose-rhamnose-mannose-abequose-acetyl [periplasm] => Undecaprenyl diphosphate galactose-rhamnose-mannose-abequose-acetyl [extracellular space]

58. Octadecanoate transport via proton symport (OCDCAt2pp)
   H+ [periplasm] + Octadecanoate (n-C18:0) [periplasm] => H+ [cytosol] + Octadecanoate (n-C18:0) [cytosol]

59. PACt2r
   H+ [extracellular space] + Phenylacetic acid [extracellular space] <=> H+ [cytosol] + Phenylacetic acid [cytosol]

60. Pdima translocase (PDIMAT)
   Phthiocerol dimycocerosate A (Mtb) [cytosol] => Phthiocerol dimycocerosate A (Mtb) [extracellular space]

61. Phosphate transport via ABC system (PIabc), EC 3.6.3.27
   ATP [cytosol] + H2O [cytosol] + Phosphate [extracellular space] => ADP [cytosol] + H+ [cytosol] + 2 Phosphate [cytosol]
   Genes: WP_012420342.1 or WP_012420346.1

62. Putrescine transport via ABC system (PTRCabc), EC 3.6.3.31
   ATP [cytosol] + H2O [cytosol] + Putrescine [extracellular space] => ADP [cytosol] + H+ [cytosol] + Phosphate [cytosol] + Putrescine [cytosol]
   Genes: WP_012419412.1

63. Raffinose transport in via proton symport (RAFFINt2)
   H+ [extracellular space] + Raffinose [extracellular space] => H+ [cytosol] + Raffinose [cytosol]

64. L-rhamnose transport (ATP-dependent) (RMNabc)
   ATP [cytosol] + H2O [cytosol] + L-Rhamnose [extracellular space] => ADP [cytosol] + H+ [cytosol] + Phosphate [cytosol] + L-Rhamnose [cytosol]
   Genes: WP_012420879.1 and WP_012420880.1 and WP_012420882.1

65. Salicin transport via PEP:Pyr PTS (SALCpts)
   Phosphoenolpyruvate [cytosol] + Salicin [extracellular space] => Pyruvate [cytosol] + Salicin 6-phosphate [cytosol]
   Genes: WP_012420788.1 and WP_012420789.1

66. Sulfate transport in via proton symport (SO4t2)
   H+ [extracellular space] + Sulfate [extracellular space] => H+ [cytosol] + Sulfate [cytosol]
   Genes: WP_012419888.1

67. Sulfur diffusion (St)
   Sulfur [extracellular space] <=> Sulfur [cytosol]
   Genes: none (spontaneous)

68. Sucrose transport via PEP:Pyr PTS (SUCpts)
   Phosphoenolpyruvate [cytosol] + Sucrose [extracellular space] => Pyruvate [cytosol] + Sucrose 6-phosphate [cytosol]
   Genes: WP_012420788.1 or (WP_012420788.1 and WP_012420789.1)

69. Sulfate transport via ABC system (SULabc), EC 3.6.3.25
   ATP [cytosol] + H2O [cytosol] + Sulfate [extracellular space] => ADP [cytosol] + H+ [cytosol] + Phosphate [cytosol] + Sulfate [cytosol]
   Genes: WP_012420068.1 or WP_233420574.1

70. Thymine transport inout via proton symport (THMt6)
   H+ [extracellular space] + Thymine [extracellular space] <=> H+ [cytosol] + Thymine [cytosol]

71. Trehalose transport via PEP:Pyr PTS (TREpts), EC 2.7.1.69
   Phosphoenolpyruvate [cytosol] + Trehalose [extracellular space] => Pyruvate [cytosol] + Alpha,alpha'-Trehalose 6-phosphate [cytosol]
   Genes: WP_012420788.1 or (WP_012420788.1 and WP_012420789.1)

72. Thiosulfate transport via ABC system (TSULabc), EC 3.6.3.25
   ATP [cytosol] + H2O [cytosol] + Thiosulfate [extracellular space] => ADP [cytosol] + H+ [cytosol] + Phosphate [cytosol] + Thiosulfate [cytosol]
   Genes: WP_012420068.1 or WP_233420574.1

73. Tetradecanoate transport via proton symport (TTDCAt2pp)
   H+ [periplasm] + Tetradecanoate (n-C14:0) [periplasm] => H+ [cytosol] + Tetradecanoate (n-C14:0) [cytosol]

74. L-valine transport via ABC system (VALabc)
   ATP [cytosol] + H2O [cytosol] + L-Valine [extracellular space] => ADP [cytosol] + H+ [cytosol] + Phosphate [cytosol] + L-Valine [cytosol]
   Genes: WP_012420489.1

75. D-xylose transport via ABC system (XYLabc)
   ATP [cytosol] + H2O [cytosol] + D-Xylose [extracellular space] => ADP [cytosol] + H+ [cytosol] + Phosphate [cytosol] + D-Xylose [cytosol]
   Genes: WP_012420879.1 and WP_012420880.1 and WP_012420882.1

76. D-xylose transport in via proton symport (XYLt2)
   H+ [extracellular space] + D-Xylose [extracellular space] => H+ [cytosol] + D-Xylose [cytosol]
   Genes: WP_012419472.1

77. Zinc transport via ABC system (ZNabc), EC 3.6.3.5
   ATP [cytosol] + H2O [cytosol] + Zinc [extracellular space] => ADP [cytosol] + H+ [cytosol] + Phosphate [cytosol] + Zinc [cytosol]
   Genes: WP_012419117.1 or WP_012420039.1

78. Acetoin transport via ABC system (ACTNabc)
   ATP [cytosol] + H2O [cytosol] + R Acetoin [extracellular space] => ADP [cytosol] + H+ [cytosol] + Phosphate [cytosol] + R Acetoin [cytosol]
   Genes: WP_012419163.1 and WP_012419164.1

79. Acetoin efflux  via ABC system (ACTNabc1)
   ATP [cytosol] + H2O [cytosol] + R Acetoin [cytosol] => ADP [cytosol] + H+ [cytosol] + Phosphate [cytosol] + R Acetoin [extracellular space]
   Genes: WP_012419163.1 and WP_012419164.1

80. D-ribose transport via ABC system (RIBabc), EC 3.6.3.17
   ATP [cytosol] + H2O [cytosol] + D-Ribose [extracellular space] => ADP [cytosol] + H+ [cytosol] + Phosphate [cytosol] + D-Ribose [cytosol]
   Genes: WP_012420420.1 or WP_012421124.1

81. D ribose transport out via ABC system (RIBabc1)
   ATP [cytosol] + H2O [cytosol] + D-Ribose [cytosol] => ADP [cytosol] + H+ [cytosol] + Phosphate [cytosol] + D-Ribose [extracellular space]
   Genes: WP_012421124.1